# De Novo Triacylglycerol Biosynthesis TG(15:0/14:0/20:4(5Z,8Z,11Z,14Z)) (SMP0151434)

Organism: Bos taurus
Category: Metabolite Pathway / Metabolic
Propagated by homology from SMP0016939

## Description
A triglyceride (TG, triacylglycerol, TAG, or triacylglyceride) is an ester derived from glycerol and three fatty acids. Triglycerides are the main constituents of body fat in humans and other animals, as well as vegetable fat. They are also present in the blood to enable the bidirectional transference of adipose fat and blood glucose from the liver, and are a major component of human skin oils. (Wikipedia) De novo biosynthesis of triglycerides is also known as the phosphatidic acid pathway, and it is mainly associated with the liver and adipose tissue. All membrane-localized enzymes are coloured dark green in the image. First, dihydroxyacetone phosphate (or glycerone phosphate) from glycolysis is used by the cytosolic enzyme glycerol-3-phosphate dehydrogenase [NAD(+)] to synthesize sn-glycerol 3-phosphate. Second, the mitochondrial outer membrane enzyme glycerol-3-phosphate acyltransferase esterifies an acyl-group to the sn-1 position of sn-glycerol 3-phosphate to form 1-acyl-sn-glycerol 3-phosphate (lysophosphatidic acid or LPA). The next three steps are localized to the endoplasmic reticulum membrane. The enzyme 1-acyl-sn-glycerol-3-phosphate acyltransferase converts LPA into phosphatidic acid (1,2-diacyl-sn-glycerol 3-phosphate) by esterifying an acyl-group to the sn-2 position of the glycerol backbone. Next, magnesium-dependent phosphatidate phosphatase catalyzes the conversion of phosphatidic acid into diacylglycerol. Last, the enzyme diacylglycerol O-acyltransferase synthesizes triacylglycerol from diacylglycerol and a fatty acyl-CoA.

## Reactions among these elements
1. Dihydroxyacetone phosphate + NADH => Glycerol 3-phosphate + NAD; enzyme: Glycerol-3-phosphate dehydrogenase [NAD(+)], cytoplasmic (GPD1)
2. Pentadecanoyl-CoA + Glycerol 3-phosphate => Coenzyme A + LysoPA(15:0/0:0); enzyme: Glycerol-3-phosphate acyltransferase (GNPAT), glycerol-3-phosphate acyltransferase
3. LysoPA(15:0/0:0) + Tetradecanoyl-CoA  => Coenzyme A + PA(15:0/14:0); enzyme: 1-Acyl-sn-glycerol-3-phosphate acyltransferase
4. PA(15:0/14:0) + Water => DG(15:0/14:0/0:0) + Phosphate; enzyme: Phosphatidate phosphatase
5. DG(15:0/14:0/0:0) + Arachidonyl-CoA => TG(15:0/14:0/20:4(5Z,8Z,11Z,14Z)) + Coenzyme A; enzyme: Diacylglycerol O-acyltransferase

## Proteins
Glycerol-3-phosphate dehydrogenase [NAD(+)], cytoplasmic (GPD1, Q5EA88)

## Metabolites
Arachidonyl-CoA; Coenzyme A; DG(15:0/14:0/0:0); Dihydroxyacetone phosphate; Glycerol 3-phosphate; Hydrogen Ion; LysoPA(15:0/0:0); NAD; NADH; PA(15:0/14:0); Pentadecanoyl-CoA; Phosphate; Tetradecanoyl-CoA ; TG(15:0/14:0/20:4(5Z,8Z,11Z,14Z)); Water

## References
PMID 16305752, PMID 16276094, PMID 11860120, PMID 19393038, PMID 11827942, PMID 12077321